Published model iRR1083: Glutamate metabolism
Organism: Salmonella enterica subsp. enterica serovar Typhimurium str. LT2
4 reactions and 7 genes.
The model file names no subsystems; reactions are grouped by the subsystem or pathway that their identifiers have in BiGG, VMH, KEGG or MetaCyc, so a group may be only a fragment of its pathway.

1. glutamine synthetase (GLNS), EC 6.3.1.2
   ATP + L Glutamate + Ammonium => ADP + L Glutamine + H + Phosphate  (cytosol)
   Genes: glnA

2. glutaminase (GLUN), EC 1.4.1.13, 1.4.7.1, 3.5.1.2
   L Glutamine + H2O => L Glutamate + Ammonium  (cytosol)
   Genes: (pabA and pabB) or yneH

3. glutamate dehydrogenase NADP (GLUDy), EC 1.4.1.13, 1.4.1.3, 1.4.1.4
   L Glutamate + H2O + Nicotinamide adenine dinucleotide phosphate <=> 2 Oxoglutarate + H + Nicotinamide adenine dinucleotide phosphate reduced + Ammonium  (cytosol)
   Genes: gdhA

4. glutamate synthase NADPH (GLUSy), EC 1.4.1.13
   2 Oxoglutarate + L Glutamine + H + Nicotinamide adenine dinucleotide phosphate reduced => 2 L Glutamate + Nicotinamide adenine dinucleotide phosphate  (cytosol)
   Genes: gltB and gltD